ubiquinol-8 biosynthesis (eukaryotic) in Clostridium sp. CAG:167
Subsystem of 1262777.0 (lanl/friendlyNets), a genome-scale metabolic model of Clostridium sp. CAG:167. It holds 3 reactions.
The model file names no subsystems; reactions are grouped by the subsystem or pathway that their identifiers have in BiGG, VMH, KEGG or MetaCyc, so a group may be only a fragment of its pathway.

1. RXN-9277, EC 1.14.13.-
   NADPH + O2 + H+ + 3-Octaprenyl-4-hydroxybenzoate -> 3,4-dihydroxy-5-all-trans-octaprenylbenzoate + H2O + NADP  (cytosol)

2. 3-octaprenyl-4,5-dihydroxybenzoate methyltransferase, EC 2.1.1.114
   S-Adenosyl-L-methionine + 3,4-dihydroxy-5-all-trans-octaprenylbenzoate -> S-Adenosyl-homocysteine + H+ + 3-(3,7,11,15,19,23-octamethyltetracosa-2,6,10,14,18,22-hexaenyl) -4-hydroxy-5-methoxy-benzoic acid  (cytosol)

3. RXN-9283, EC 4.1.1.-
   3-(3,7,11,15,19,23-octamethyltetracosa-2,6,10,14,18,22-hexaenyl) -4-hydroxy-5-methoxy-benzoic acid + H+ -> CO2 + 2-Octaprenyl-6-methoxyphenol  (cytosol)